Galactose metabolism in Homo sapiens
Subsystem of blankName (saracardoso/Metabolic_Models), a genome-scale metabolic model of Homo sapiens. It holds 21 reactions and 29 genes.

1. MAR04130, EC 2.7.1.6
   ATP + galactose → ADP + alpha-D-galactose-1-phosphate + H+  (cytosol)
   Genes: GALK1 or GALK2
   MetaNetX MNXR99985 Closed in the default model.

2. MAR08767, EC 2.7.7.12
   alpha-D-galactose-1-phosphate + H+ + UTP → PPi + UDP-galactose  (cytosol)
   Genes: GALT
   KEGG R00502; MetaNetX MNXR100027 Closed in the default model.

3. MAR04128, EC 5.1.3.2
   UDP-galactose → UDP-glucose  (cytosol)
   Genes: GALE
   Evidence: PMID 191453, 845161
   KEGG R00291; MetaNetX MNXR105057 Closed in the default model.

4. MAR04132, EC 2.7.7.12
   galactose-1-phosphate + UDP-glucose → glucose-1-phosphate + UDP-galactose  (cytosol)
   Genes: GALT
   Evidence: PMID 10993714
   KEGG R00955; MetaNetX MNXR105090

5. MAR03944, EC 2.7.7.9
   glucose-1-phosphate + H+ + UTP → PPi + UDP-glucose  (cytosol)
   Genes: UGP2
   Evidence: PMID 223665, 4433565, 4436332, 6318818, 6320876, 8612650
   KEGG R00289; MetaNetX MNXR100022

6. MAR04131, EC 2.7.7.12
   glucose-1-phosphate + UDP-galactose → alpha-D-galactose-1-phosphate + UDP-glucose  (cytosol)
   Genes: GALT
   KEGG R00955; MetaNetX MNXR105090 Closed in the default model.

7. MAR04303, EC 3.2.1.10, 3.2.1.20, 3.2.1.48
   H2O + sucrose → fructose + glucose  (extracellular)
   Genes: SI or GAA or GANC or MGAM
   Evidence: PMID 12055199
   KEGG R00801; MetaNetX MNXR104638

8. MAR04832, EC 3.2.1.23
   3-keto-beta-D-galactose + glucose ⇌ 3-ketolactose + H2O  (extracellular)
   Genes: LCT and GLB1L and GLB1 and TMPPE
   Evidence: PMID 3109378
   KEGG R04783; MetaNetX MNXR105374, MNXR109113

9. MAR04831, EC 1.1.99.13
   lactose + NAD+ ⇌ 3-ketolactose + H+ + NADH  (extracellular)
   KEGG R01680; MetaNetX MNXR107115

10. MAR04414, EC 2.7.1.6
   ATP + galactose → ADP + galactose-1-phosphate + H+  (cytosol)
   Genes: GALK1 or GALK2 or FAM227B
   Evidence: PMID 8908517
   KEGG R01092; MetaNetX MNXR99985

11. MAR04415, EC 3.2.1.23, 3.2.1.108
   H2O + lactose → galactose + glucose  (extracellular)
   Genes: LCT and GLB1L and GLB1 and TMPPE
   Evidence: PMID 6786877
   KEGG R01100; MetaNetX MNXR101000

12. MAR04416, EC 3.2.1.22, 3.2.1.23
   galactosylglycerol + H2O → galactose + glycerol  (extracellular)
   Genes: GLA or GLB1 or RPL36A
   Evidence: PMID 3569296
   KEGG R01104; MetaNetX MNXR100115 Closed in the default model.

13. MAR07674, EC 2.4.1.22
   glucose + UDP-galactose → H+ + lactose + UDP  (Golgi apparatus)
   Genes: B4GALT1 or B4GALT2 or LALBA
   KEGG R00503; MetaNetX MNXR105080 Closed in the default model.

14. MAR08761, EC 2.7.1.3
   ATP + D-tagatose → ADP + D-tagatose-6-phosphate + H+  (cytosol)
   Genes: KHK
   KEGG R02927; MetaNetX MNXR100938 Closed in the default model.

15. MAR04774, EC 2.7.1.11
   CDP + H+ + tagatose-1,6-bisphosphate ⇌ CTP + D-tagatose-6-phosphate  (cytosol)
   Genes: PFKP or PFKL or PFKM
   Evidence: PMID 131802, 1810251, 193556, 2987258, 6091737
   KEGG R03237; MetaNetX MNXR105355, MNXR108039

16. MAR04775, EC 2.7.1.11
   D-tagatose-6-phosphate + ITP ⇌ H+ + IDP + tagatose-1,6-bisphosphate  (cytosol)
   Genes: PFKP or PFKL or PFKM
   Evidence: PMID 131802, 1810251
   KEGG R03239; MetaNetX MNXR105356, MNXR108041

17. MAR08762, EC 4.1.2.13
   D-tagatose-6-phosphate → DHAP + glyceraldehyde  (cytosol)
   Genes: ALDOC or ALDOB or ALDOA or LOC112694756
   MetaNetX MNXR99466 Closed in the default model.

18. MAR08764, EC 3.2.1.108
   H2O + lactose → galactose + glucose  (lysosome)
   Genes: LCT
   KEGG R06114; MetaNetX MNXR101000 Closed in the default model.

19. MAR08766, EC 1.1.1.21
   galactose + H+ + NADPH ⇌ galactitol + NADP+  (cytosol)
   Genes: AKR1B1 or AKR1B10
   KEGG R01095; MetaNetX MNXR100012

20. Ketohexokinase (D-Tagatose), EC 2.7.1.3
   ATP + D-tagatose → ADP + H+ + D-Tagatose 1-Phosphate  (cytosol)
   Genes: KHK
   Evidence: PMID 2996495, 6284103, 6298387
   MetaNetX MNXR100938 Closed in the default model.

21. D-Tagatose 1-Phosphate D-Glyceraldehyde-3-Phosphate-Lyase, EC 4.1.2.13
   D-Tagatose 1-Phosphate → DHAP + glyceraldehyde  (cytosol)
   Genes: ALDOB
   Evidence: PMID 2996495, 6284103, 6298387
   MetaNetX MNXR99463 Closed in the default model.

Genes: UGP2, GALE, GALK1, GALK2, GALT, SI, GAA, GANC, MGAM, FAM227B, LCT, GLB1L, GLB1, TMPPE, GLA, RPL36A, PFKP, PFKL, PFKM, B4GALT1, B4GALT2, LALBA, KHK, ALDOC, ALDOB, ALDOA, LOC112694756, AKR1B1, AKR1B10